Path2Models BMID000000140289: Novobiocin biosynthesis
Organism: Azoarcus sp. (strain BH72)
2 reactions and 5 genes.
The model assigns no subsystems; reactions are grouped by the KEGG pathway of their KEGG reaction, so a group may be only a fragment of its pathway. Arrows are two-way because the pipeline did not curate directions.

1. L-tyrosine:2-oxoglutarate aminotransferase, EC 2.6.1.1, 2.6.1.5, 2.6.1.57, 2.6.1.9
   2-oxoglutarate + L-tyrosine zwitterion <=> 3-(4-hydroxyphenyl)pyruvate + L-glutamate  (intracellular)
   Genes: azo1069 or azo3348 or azo1610

2. Prephenate:NAD+ oxidoreductase(decarboxylating), EC 1.3.1.12, 1.3.1.43, 1.3.1.52
   prephenate + NAD(+) <=> NADH(2-) + CO(2) + 3-(4-hydroxyphenyl)pyruvate  (intracellular)
   Genes: azo1070 or MetaCyc_GCO7_1316_MONOMER

Genes: azo1069, azo3348, azo1610, azo1070, MetaCyc_GCO7_1316_MONOMER